A KEGG organism pathway
Organism: Sphingobium sp. EP60837 (Prokaryotes > Bacteria > Alphaproteobacteria > Sphingobium)
Derived from the reference map by orthology, which does not show that the pathway is active here.

## Genes
* EP837_02331: Non-like proteinous end joining protein Ku [K10979]
* EP837_03020: Non-like proteinous end joining protein Ku [K10979]
* EP837_02332: DNA ligase (ATP) [K01971; EC 6.5.1.1]
* EP837_02925: DNA ligase (ATP) [K01971; EC 6.5.1.1]
* EP837_03016: DNA ligase (ATP) [K01971; EC 6.5.1.1]

Name of this pathway: Non-homologous end-joining - Sphingobium sp. EP60837
KEGG pathway sphb03450
Class: Genetic Information Processing > Replication and repair

Nonhomologous end joining (NHEJ) eliminates DNA double-strand breaks (DSBs) by direct ligation. NHEJ involves binding of the KU heterodimer to double-stranded DNA ends, recruitment of DNA-PKcs (MRX complex in yeast), processing of ends, and recruitment of the DNA ligase IV (LIG4)-XRCC4 complex, which brings about ligation. A recent study shows that bacteria accomplish NHEJ using just two proteins (Ku and DNA ligase), whereas eukaryotes require many factors. NHEJ repairs DSBs at all stages of the cell cycle, bringing about the ligation of two DNA DSBs without the need for sequence homology, and so is error-prone.
